One subsystem of AGORA2 Fusobacterium nucleatum subsp animalis 21 1A, a genome-scale metabolic model of Fusobacterium nucleatum subsp animalis 21 1A, version 2.01: 9 reactions and 11 genes.

1. Cytidine Deaminase, EC 3.5.4.5
   Cytidine + H2O + H+ => Ammonium + Uridine  (cytosol)
   Genes: RO08_RS09090 [WP_005910015.1] or HMPREF0404_RS08320

2. dCMP deaminase irreversible
   dCMP + H2O + H+ => dUMP + Ammonium  (cytosol)
   Genes: HMPREF0404_RS00680

3. dCTP aminohydrolase (dUMP-forming)
   dCTP + 2 H2O => dUMP + Ammonium + Diphosphate  (cytosol)
   Genes: RO08_RS09090 [WP_005910015.1]

4. Deoxycytidine Deaminase, EC 3.5.4.5
   Deoxycytidine + H2O + H+ => Deoxyuridine + Ammonium  (cytosol)
   Genes: RO08_RS09090 [WP_005910015.1] or HMPREF0404_RS08320

5. NAD dependent dihydoorotic acid dehydrogenase
   (S)-dihydroorotate + NAD+ => H+ + NADH + Orotate  (cytosol)
   Genes: 469601.8.343_10.peg or 469601.8.344_11.peg

6. Dihydropyrimidinase (5, 6-Dihydrouracil), EC 3.5.2.2
   5,6-dihydrouracil + H2O => N-carbamoyl-beta-alaninate + H+  (cytosol)
   Genes: HMPREF0404_RS08920

7. Dihydropyrimidinase (Dihydrothymine), EC 3.5.2.2
   5,6-dihydrothymine + H2O => 3-Ureidoisobutyrate + H+  (cytosol)
   Genes: HMPREF0404_RS08920

8. DUTP Diphosphatase, EC 3.6.1.-, 3.6.1.23, 3.6.1.9
   dUTP + H2O => dUMP + H+ + Diphosphate  (cytosol)
   Genes: (WP_005909246.1 or HMPREF0404_RS03465) or (WP_005910084.1 or HMPREF0404_RS00390)

9. P1,P4-Bis(5-nucleosyl)-tetraphosphate nucleotidohydrolase, EC 3.6.1.17
   H2O + P1,P4-Bis(5-uridyl) tetraphosphate; UppppU <=> 2 H+ + UMP + UTP  (cytosol)
   Genes: HMPREF0404_RS00800

Subsystem: Pyrimidine catabolism